One subsystem of 762966.3 (emmamglass/ProbioticsAndWomensHealth), a genome-scale metabolic model of Parasutterella excrementihominis YIT 11859: 11 reactions and 10 genes.
The model file names no subsystems; reactions are grouped by the subsystem or pathway that their identifiers have in BiGG, VMH, KEGG or MetaCyc, so a group may be only a fragment of its pathway.
The model names genes by KEGG entries, such as bbay:A4V04_00260. These are probably homologs, not this organism's own genes.

1. (E)-4-hydroxy-3-methylbut-2-en-1-yl-diphosphate:oxidized ferredoxin, EC 1.17.7.1
   2-C-methyl-D-erythritol2-4-cyclodiphosphate + 2 H+ + 2 Reducedferredoxin <=> 1-Hydroxy-2-methyl-2-butenyl 4-diphosphate + H2O + 2 Oxidizedferredoxin  (cytosol)
   Genes: bbay:A4V04_00260

2. (E)-4-hydroxy-3-methylbut-2-en-1-yl diphosphate reductase, EC 1.17.1.2
   NADH + H+ + 1-Hydroxy-2-methyl-2-butenyl 4-diphosphate => H2O + NAD + DMAPP  (cytosol)
   Genes: mtho:MOTHE_c13140 or bbay:A4V04_00850

3. Isopentenylpyrophosphate Isomerase, EC 5.3.3.2
   Isopentenyldiphosphate <=> DMAPP  (cytosol)
   Genes: auw:AURUGA1_01592

4. (2E,6E)-farnesyl diphosphate synthetase, EC 2.5.1.1
   Isopentenyldiphosphate + DMAPP => PPi + H+ + Geranyldiphosphate  (cytosol)
   Genes: bbay:A4V04_05325

5. (2E,6E)-farnesyl diphosphate synthase, EC 2.5.1.10
   Geranyldiphosphate + Isopentenyldiphosphate => PPi + H+ + Farnesyldiphosphate  (cytosol)
   Genes: bbay:A4V04_05325

6. (2E,6E)-Farnesyl-Diphosphate:Isopentenyl-Diphosphate Farnesyltranstransferase (Adding 5 Isopentenyl Units), EC 2.5.1.90
   5 Isopentenyldiphosphate + Farnesyldiphosphate => 5 PPi + 5 H+ + Farnesylfarnesylgeraniol  (cytosol)
   Genes: bbay:A4V04_11630

7. (E)-4-hydroxy-3-methylbut-2-en-1-yl diphosphate reductase, EC 1.17.1.2
   NADPH + H+ + 1-Hydroxy-2-methyl-2-butenyl 4-diphosphate => H2O + NADP + Isopentenyldiphosphate  (cytosol)
   Genes: mtho:MOTHE_c13140 or bbay:A4V04_00850

8. Di-Trans,Poly-Cis-Decaprenyl-Diphosphate:Isopentenyl-Diphosphate, EC 2.5.1.31
   trans,trans,cis-Geranylgeranyl diphosphate + 7 Isopentenyldiphosphate => 7 PPi + 7 H+ + Bactoprenyl diphosphate  (cytosol)
   Genes: bbay:A4V04_05865

9. 1-Deoxy-D-xylulose-5-phosphate isomeroreductase, EC 1.1.1.267
   2-C-methyl-D-erythritol4-phosphate + NADP <=> NADPH + H+ + 1-deoxy-D-xylulose5-phosphate  (cytosol)
   Genes: bbay:A4V04_05855

10. Cdp-Me Kinase, EC 2.7.1.148
   4--cytidine5-diphospho-2-C-methyl-D-erythritol + ATP <=> 2-phospho-4--cytidine5-diphospho-2-C-methyl-D-erythritol + ADP + H+  (cytosol)
   Genes: bbay:A4V04_10175

11. 2-C-methyl-D-erythritol 2,4-cyclodiphosphate synthase, EC 4.6.1.12
   CMP + 2-C-methyl-D-erythritol2-4-cyclodiphosphate => 2-phospho-4--cytidine5-diphospho-2-C-methyl-D-erythritol  (cytosol)
   Genes: bbay:A4V04_05375

Genes: bbay:A4V04_00260, bbay:A4V04_05855, bbay:A4V04_11630, bbay:A4V04_10175, auw:AURUGA1_01592, bbay:A4V04_05865, mtho:MOTHE_c13140, bbay:A4V04_00850, bbay:A4V04_05375, bbay:A4V04_05325

Subsystem: Terpenoid backbone biosynthesis